One subsystem of AGORA2 Salmonella enterica subsp enterica serovar Agona str 55 U 08, a genome-scale metabolic model of Salmonella enterica subsp enterica serovar Agona str 55 U 08, version 2.01: 19 reactions and 30 genes.

reaction | equation | compartment | EC | gene rule | PMID
3-deoxy-D-arabino-heptulosonate 7-phosphate synthetase | D-Erythrose 4-phosphate + H2O + Phosphoenolpyruvate → 2-Dehydro-3-deoxy-D-arabino-heptonate 7-phosphate + phosphate | cytosol | 4.1.2.15 | unknown gene and (SA55_RS12495 or SA55_RS08105 or SA55_RS20190) and unknown gene | -
3-dehydroquinate synthase | 2-Dehydro-3-deoxy-D-arabino-heptonate 7-phosphate → 3-Dehydroquinate + phosphate | cytosol | 4.2.3.4 | SA55_RS27580 or WP_000439824.1 | -
3-dehydroquinate dehydratase, irreversible | 3-Dehydroquinate → 3-Dehydroshikimate + H2O | cytosol | 4.2.1.10 | SA55_RS12440 | -
shikimate dehydrogenase | 3-Dehydroshikimate + H+ + NADPH ⇌ NADP+ + Shikimate | cytosol | 1.1.1.25 | SA55_RS27625 or SA55_RS12435 or WP_000166709.1 or SA55_RS25170 or WP_000451196.1 or WP_000383488.1 | -
shikimate:NAD+ 3-oxidoreductase | NAD+ + Shikimate ⇌ 3-Dehydroshikimate + H+ + NADH | cytosol | - | WP_000383488.1 | -
shikimate kinase | ATP + Shikimate → ADP + H+ + Shikimate 5-phosphate | cytosol | 2.7.1.71 | 1265663.3.365_3.peg or 1265663.3.4621_1.peg | -
3-phosphoshikimate 1-carboxyvinyltransferase | Phosphoenolpyruvate + Shikimate 5-phosphate ⇌ 5-O-(1-Carboxyvinyl)-3-phosphoshikimate + phosphate | cytosol | 2.5.1.19 | 1265663.3.3109_6.peg | -
chorismate synthase | 5-O-(1-Carboxyvinyl)-3-phosphoshikimate → chorismate + phosphate | cytosol | 4.2.3.5 | 1265663.3.150.peg | -
chorismate mutase | chorismate → Prephenate | cytosol | 5.4.99.5 | 1265663.3.2984_10_13.peg or 1265663.3.2986_10_23.peg | -
L-arogenate aminotransferase | L-Arogenate + 2-Oxoglutarate ⇌ L-glutamate + Prephenate | cytosol | - | SA55_RS26030 or WP_000581214.1 | -
Phenylalanine Transaminase | 2-Oxoglutarate + L-phenylalanine ⇌ L-glutamate + keto-phenylpyruvate | cytosol | 2.6.1.1, 2.6.1.42, 2.6.1.5, 2.6.1.57, 2.6.1.58, 2.6.1.9 | 1265663.3.2112_21.peg or 1265663.3.2894_16.peg or 1265663.3.3129_21.peg or 1265663.3.3559_20.peg | -
L-arogenate:2-oxoglutarate aminotransferase | L-Arogenate + Oxaloacetate ⇌ L-aspartate + Prephenate | cytosol | 2.6.1.57 | 1265663.3.2112_21.peg or 1265663.3.2894_16.peg or 1265663.3.3129_21.peg or 1265663.3.3559_20.peg | -
prephenate dehydratase | H+ + Prephenate → CO2 + H2O + keto-phenylpyruvate | cytosol | 4.2.1.51 | 1265663.3.2984_10_13.peg | -
L-quinate:NADP+ 3-oxidoreductase | NADP+ + Quinate ⇌ 3-Dehydroquinate + H+ + NADPH | cytosol | - | WP_000383488.1 | -
Quinate:NAD+ 5-oxidoreductase | NAD+ + Quinate ⇌ 3-Dehydroquinate + H+ + NADH | cytosol | - | WP_000383488.1 | -
2-hydroxy-6-ketonona-2,4-dienedioic acid hydrolase | H2O + 2-Hydroxy-6-oxonona-2,4-diene-1,9-dioate → H+ + 2-Oxopent-4-enoate + Succinate | cytosol | 3.7.1.- | WP_001098923.1 or SA55_RS22475 | -
2-hydroxy-6-ketononotrienedioate hydrolase | H2O + 2-hydroxy-6-ketononatrienedioate → Fumarate + H+ + 2-Oxopent-4-enoate | cytosol | 3.7.1.14 | WP_001098923.1 or SA55_RS22475 | -
L-Phenylalanine Carboxy-Lyase | H+ + L-phenylalanine → CO2 + 2-phenylethanamine | cytosol | 4.1.1.28, 4.1.1.53 | WP_001005548.1 or SA55_RS24060 | -
L-Phenylalanine ammonia-lyase | L-phenylalanine ⇌ trans-Cinnamate + Ammonium | cytosol | - | WP_001095229.1 or SA55_RS26310 | -

Subsystem: Phenylalanine metabolism